Cell Envelope Biosynthesis in an organism or community that the file does not name
Subsystem of AA6 (Toepfer-Lab/C7-maize-syncom), a genome-scale metabolic model of an organism or community that the file does not name. It holds 45 reactions and 43 genes.
The model file names no subsystems; reactions are grouped by the subsystem or pathway that their identifiers have in BiGG, VMH, KEGG or MetaCyc, so a group may be only a fragment of its pathway.

reaction | equation | compartment | EC | gene rule | PMID
3-hydroxyacyl-[acyl-carrier-protein] dehydratase (n-C14:0) | (R)-3-Hydroxytetradecanoyl-[acyl-carrier protein] => H2O + Trans-Tetradec-2-enoyl-[acyl-carrier protein] | cytosol | 2.3.1.-, 2.3.1.85, 2.3.1.86, 4.2.1.59, 4.2.1.61 | WP_079215120.1 | -
Enoyl-[acyl-carrier-protein] reductase (NADH) (n-C14:0) | H+ + NADH + Trans-Tetradec-2-enoyl-[acyl-carrier protein] => Myristoyl-ACP (n-C14:0ACP) + NAD+ | cytosol | 2.3.1.- | WP_079218774.1 | -
Enoyl-[acyl-carrier-protein] reductase (NADPH) (n-C14:0) | H+ + NADPH + Trans-Tetradec-2-enoyl-[acyl-carrier protein] => Myristoyl-ACP (n-C14:0ACP) + NADP+ | cytosol | 2.3.1.86 | WP_079218774.1 | -
3-oxoacyl-[acyl-carrier-protein] reductase (n-C4:0) | Acetoacetyl-ACP + H+ + NADPH <=> (3R)-3-Hydroxyacyl-[acyl-carrier protein] + NADP+ | cytosol | 1.1.1.100 | WP_079214461.1 or WP_079215347.1 or WP_079216847.1 or WP_079218324.1 | -
3-hydroxyacyl-[acyl-carrier-protein] dehydratase (n-C4:0) | (3R)-3-Hydroxyacyl-[acyl-carrier protein] => But-2-enoyl-[acyl-carrier protein] + H2O | cytosol | 4.2.1.58 | WP_079215120.1 | -
D-alanine-D-alanine ligase (reversible) | 2 D-Alanine + ATP <=> ADP + D-Alanyl-D-alanine + H+ + Phosphate | cytosol | 6.3.2.4 | WP_079217111.1 | -
UDP-N-acetylmuramoyl-L-alanyl-D-glutamyl-meso-2,6-diaminopimeloyl-D-alanyl-D-alanine synthetase | D-Alanyl-D-alanine + ATP + UDP-N-acetylmuramoyl-L-alanyl-D-gamma-glutamyl-meso-2,6-diaminopimelate => ADP + H+ + Phosphate + UDP-N-acetylmuramoyl-L-alanyl-D-glutamyl-meso-2,6-diaminopimeloyl-D-alanyl-D-alanine | cytosol | 6.3.2.10 | WP_079217117.1 | -
Phospho-N-acetylmuramoyl-pentapeptide-transferase (meso-2,6-diaminopimelate) | Undecaprenyl phosphate + UDP-N-acetylmuramoyl-L-alanyl-D-glutamyl-meso-2,6-diaminopimeloyl-D-alanyl-D-alanine => Undecaprenyl-diphospho-N-acetylmuramoyl-L-alanyl-D-glutamyl-meso-2,6-diaminopimeloyl-D-alanyl-D-alanine + UMP | cytosol | 2.7.8.13 | WP_079217116.1 | -
UDP-N-acetylglucosamine-N-acetylmuramyl-(pentapeptide)pyrophosphoryl-undecaprenol N-acetylglucosamine transferase | UDP-N-acetyl-D-glucosamine + Undecaprenyl-diphospho-N-acetylmuramoyl-L-alanyl-D-glutamyl-meso-2,6-diaminopimeloyl-D-alanyl-D-alanine => H+ + Undecaprenyl-diphospho-N-acetylmuramoyl-(N-acetylglucosamine)-L-ala-D-glu-meso-2,6-diaminopimeloyl-D-ala-D-ala + UDP | cytosol | 2.4.1.227 | WP_079217113.1 | -
Ethanolamine ammonia-lyase | Ethanolamine => Acetaldehyde + Ammonium | cytosol | 4.3.1.7 | WP_079219059.1 or (WP_079214840.1 and WP_079219059.1) | -
Fatty-acid-CoA ligase (decanoate transport via vectoral Co-A coupling) | ATP [cytosol] + CoA [cytosol] + Decanoate (n-C10:0) [periplasm] + H+ [periplasm] => AMP [cytosol] + Decanoyl-CoA (n-C10:0CoA) [cytosol] + H+ [cytosol] + Diphosphate [cytosol] | several | - | WP_079214242.1 or WP_079216074.1 or WP_079218001.1 or WP_079218280.1 or WP_175354975.1 | -
Fatty-acid-CoA thioesterase (decanoate) | Decanoyl-CoA (n-C10:0CoA) + H2O => CoA + Decanoate (n-C10:0) + H+ | cytosol | 3.1.2.2 | - | -
Fatty-acid-CoA ligase (dodecanoate transport via vectoral Co-A coupling) | ATP [cytosol] + CoA [cytosol] + Dodecanoate (n-C12:0) [periplasm] + H+ [periplasm] => AMP [cytosol] + Dodecanoyl-CoA (n-C12:0CoA) [cytosol] + H+ [cytosol] + Diphosphate [cytosol] | several | - | WP_079214242.1 or WP_079216074.1 or WP_079218001.1 or WP_079218280.1 or WP_175354975.1 | -
Fatty-acid-CoA ligase (tetradecanoate transport via vectoral Co-A coupling) | ATP [cytosol] + CoA [cytosol] + H+ [periplasm] + Tetradecanoate (n-C14:0) [periplasm] => AMP [cytosol] + H+ [cytosol] + Diphosphate [cytosol] + Tetradecanoyl-CoA (n-C14:0CoA) [cytosol] | several | - | WP_079214242.1 or WP_079216074.1 or WP_079218001.1 or WP_079218280.1 or WP_175354975.1 | -
Fatty-acid-CoA thioesterase (tetradecanoate) | H2O + Tetradecanoyl-CoA (n-C14:0CoA) => CoA + H+ + Tetradecanoate (n-C14:0) | cytosol | 3.1.2.2 | WP_079214696.1 | -
Acyl-[acyl-carrier-protein] synthetase (n-C14:0) | Acyl carrier protein + ATP + Tetradecanoate (n-C14:0) => AMP + Myristoyl-ACP (n-C14:0ACP) + Diphosphate | cytosol | 6.2.1.20 | WP_006463505.1 | -
Fatty-acid-CoA ligase (tetradecenoate transport via vectoral Co-A coupling) | ATP [cytosol] + CoA [cytosol] + H+ [periplasm] + Tetradecenoate (n-C14:1) [periplasm] => AMP [cytosol] + H+ [cytosol] + Diphosphate [cytosol] + Tetradecenoyl-CoA (n-C14:1CoA) [cytosol] | several | - | WP_079214242.1 or WP_079216074.1 or WP_079218001.1 or WP_079218280.1 or WP_175354975.1 | -
Fatty-acid-CoA thioesterase (tetradecenoate) | H2O + Tetradecenoyl-CoA (n-C14:1CoA) => CoA + H+ + Tetradecenoate (n-C14:1) | cytosol | - | - | -
Fatty-acid-CoA ligase (hexadecanoate transport via vectoral Co-A coupling) | ATP [cytosol] + CoA [cytosol] + H+ [periplasm] + Hexadecanoate (n-C16:0) [periplasm] => AMP [cytosol] + H+ [cytosol] + Palmitoyl-CoA (n-C16:0CoA) [cytosol] + Diphosphate [cytosol] | several | - | WP_079214242.1 or WP_079216074.1 or WP_079218001.1 or WP_079218280.1 or WP_175354975.1 | -
Fatty-acid-CoA thioesterase (hexadecanoate) | H2O + Palmitoyl-CoA (n-C16:0CoA) => CoA + H+ + Hexadecanoate (n-C16:0) | cytosol | 3.1.2.2, 3.1.2.22 | WP_079214696.1 | -
Acyl-[acyl-carrier-protein] synthetase  (n-C16:0) | Acyl carrier protein + ATP + Hexadecanoate (n-C16:0) => AMP + Palmitoyl-ACP (n-C16:0ACP) + Diphosphate | cytosol | 6.2.1.20 | WP_006463505.1 | -
Fatty-acid-CoA ligase (hexadecenoate transport via vectoral Co-A coupling) | ATP [cytosol] + CoA [cytosol] + H+ [periplasm] + Hexadecenoate (n-C16:1) [periplasm] => AMP [cytosol] + H+ [cytosol] + Hexadecenoyl-CoA (n-C16:1CoA) [cytosol] + Diphosphate [cytosol] | several | - | WP_079214242.1 or WP_079216074.1 or WP_079218001.1 or WP_079218280.1 or WP_175354975.1 | -
Fatty-acid-CoA thioesterase (hexadecenoate) | H2O + Hexadecenoyl-CoA (n-C16:1CoA) => CoA + H+ + Hexadecenoate (n-C16:1) | cytosol | - | WP_079214696.1 | -
Fatty-acid-CoA ligase (octadecanoate transport via vectoral Co-A coupling) | ATP [cytosol] + CoA [cytosol] + H+ [periplasm] + Octadecanoate (n-C18:0) [periplasm] => AMP [cytosol] + H+ [cytosol] + Diphosphate [cytosol] + Stearoyl-CoA (n-C18:0CoA) [cytosol] | several | - | WP_079214242.1 or WP_079216074.1 or WP_079218001.1 or WP_079218280.1 or WP_175354975.1 | -
Fatty-acid-CoA thioesterase (octadecanoate) | H2O + Stearoyl-CoA (n-C18:0CoA) => CoA + H+ + Octadecanoate (n-C18:0) | cytosol | 3.1.2.2 | WP_079215662.1 | -
Fatty-acid-CoA ligase (octadecenoate transport via vectoral Co-A coupling) | ATP [cytosol] + CoA [cytosol] + H+ [periplasm] + Octadecenoate (n-C18:1) [periplasm] => AMP [cytosol] + H+ [cytosol] + Octadecenoyl-CoA (n-C18:1CoA) [cytosol] + Diphosphate [cytosol] | several | - | WP_079214242.1 or WP_079216074.1 or WP_079218001.1 or WP_079218280.1 or WP_175354975.1 | -
Fatty-acid-CoA thioesterase (octadecenoate) | H2O + Octadecenoyl-CoA (n-C18:1CoA) => CoA + H+ + Octadecenoate (n-C18:1) | cytosol | - | - | -
Acyl-[acyl-carrier-protein] synthetase  (n-C18:1) | Acyl carrier protein + ATP + Octadecenoate (n-C18:1) => AMP + Cis-octadec-11-enoyl-[acyl-carrier protein] (n-C18:1) + Diphosphate | cytosol | - | WP_006463505.1 | -
Fatty-acid-CoA ligase (hexanoate transport via vectoral Co-A coupling) | ATP [cytosol] + CoA [cytosol] + H+ [periplasm] + Hexanoate (n-C6:0) [periplasm] => AMP [cytosol] + H+ [cytosol] + Hexanoyl-CoA (n-C6:0CoA) [cytosol] + Diphosphate [cytosol] | several | - | WP_079214242.1 or WP_079216074.1 or WP_079218001.1 or WP_079218280.1 or WP_175354975.1 | -
Fatty-acid-CoA ligase (octanoate transport via vectoral Co-A coupling) | ATP [cytosol] + CoA [cytosol] + H+ [periplasm] + Octanoate (n-C8:0) [periplasm] => AMP [cytosol] + H+ [cytosol] + Octanoyl-CoA (n-C8:0CoA) [cytosol] + Diphosphate [cytosol] | several | - | WP_079214242.1 or WP_079216074.1 or WP_079218001.1 or WP_079218280.1 or WP_175354975.1 | -
Glucosamine-1-phosphate N-acetyltransferase | Acetyl-CoA + D-Glucosamine 1-phosphate => N-Acetyl-D-glucosamine 1-phosphate + CoA + H+ | cytosol | 2.3.1.157, 2.3.1.4 | WP_079217847.1 | -
UDP-N-acetylglucosamine diphosphorylase | N-Acetyl-D-glucosamine 1-phosphate + H+ + UTP => Diphosphate + UDP-N-acetyl-D-glucosamine | cytosol | 2.7.7.23 | WP_079217847.1 | -
UDP-N-acetylglucosamine 1-carboxyvinyltransferase | Phosphoenolpyruvate + UDP-N-acetyl-D-glucosamine => Phosphate + UDP-N-acetyl-3-O-(1-carboxyvinyl)-D-glucosamine | cytosol | 2.5.1.7 | WP_079218095.1 | -
UDP-N-acetylenolpyruvoylglucosamine reductase | H+ + NADPH + UDP-N-acetyl-3-O-(1-carboxyvinyl)-D-glucosamine => NADP+ + UDP-N-acetylmuramate | cytosol | 1.3.1.98 | WP_079215816.1 or WP_079218315.1 | -
UDP-N-acetylmuramoyl-L-alanine synthetase | L-Alanine + ATP + UDP-N-acetylmuramate => ADP + H+ + Phosphate + UDP-N-acetylmuramoyl-L-alanine | cytosol | 6.3.2.8 | WP_079217050.1 or WP_079217112.1 | -
UDP-N-acetylmuramoyl-L-alanyl-D-glutamate synthetase | ATP + D-Glutamate + UDP-N-acetylmuramoyl-L-alanine => ADP + H+ + Phosphate + UDP-N-acetylmuramoyl-L-alanyl-D-glutamate | cytosol | 6.3.2.9 | WP_079217115.1 | -
UDP-N-acetylmuramoyl-L-alanyl-D-glutamyl-meso-2,6-diaminopimelate synthetase | Meso-2,6-Diaminoheptanedioate + ATP + UDP-N-acetylmuramoyl-L-alanyl-D-glutamate => ADP + H+ + Phosphate + UDP-N-acetylmuramoyl-L-alanyl-D-gamma-glutamyl-meso-2,6-diaminopimelate | cytosol | 6.3.2.13 | WP_079217118.1 | -
UTP-glucose-1-phosphate uridylyltransferase (irreversible) | D-Glucose 1-phosphate + H+ + UTP => Diphosphate + UDPglucose | cytosol | 2.7.7.64, 2.7.7.9 | WP_079214702.1 or WP_079219100.1 | -
Glutamine-fructose-6-phosphate transaminase | D-Fructose 6-phosphate + L-Glutamine => D-Glucosamine 6-phosphate + L-Glutamate | cytosol | 2.6.1.16 | WP_079217845.1 or WP_079219270.1 | -
Phosphoglucosamine mutase | D-Glucosamine 1-phosphate <=> D-Glucosamine 6-phosphate | cytosol | 5.4.2.10 | WP_079215858.1 or WP_079216954.1 | -
Glutamate racemase | D-Glutamate <=> L-Glutamate | cytosol | 5.1.1.3 | WP_079217802.1 or WP_175354655.1 | -
Mannose-1-phosphate guanylyltransferase (GDP) | GDP + H+ + D-Mannose 1-phosphate => GDP-D-mannose + Phosphate | cytosol | 2.7.7.22 | WP_079215290.1 or WP_079216716.1 | -
GDP-mannose mannosyl hydrolase | GDP-D-mannose + H2O => GDP + H+ + D-Mannose | cytosol | - | WP_079215494.1 | -
Myo-inositol 1-phosphatase | H2O + 1D-myo-Inositol 1-phosphate => Myo-Inositol + Phosphate | cytosol | 3.1.3.25 | WP_079214354.1 | -
Undecaprenyl-diphosphatase | H2O + Undecaprenyl diphosphate => H+ + Phosphate + Undecaprenyl phosphate | cytosol | - | WP_079216937.1 or WP_079216938.1 or WP_158522631.1 | -